One subsystem of Path2Models BMID000000141410, a genome-scale metabolic model of Streptococcus mitis (strain B6): 5 reactions and 4 genes.
The model assigns no subsystems; reactions are grouped by the KEGG pathway of their KEGG reaction, so a group may be only a fragment of its pathway. Arrows are two-way because the pipeline did not curate directions.

1. D-glyceraldehyde-3-phosphate aldose-ketose-isomerase, EC 5.3.1.1
   glycerone phosphate <=> D-glyceraldehyde 3-phosphate  (intracellular)
   Genes: smi_1564 or MetaCyc_GC91_1220_MONOMER
   KEGG R01015

2. 1D-myo-Inositol 4-phosphate phosphohydrolase, EC 3.1.3.25
   H2O + 1D-myo-inositol 4-phosphate(2-) <=> myo-inositol + phosphate  (intracellular)
   Genes: smi_0730
   KEGG R01186

3. 1D-myo-Inositol 3-phosphate phosphohydrolase, EC 3.1.3.25
   H2O + 1D-myo-inositol 3-phosphate(2-) <=> myo-inositol + phosphate  (intracellular)
   Genes: smi_0730 or MetaCyc_GC91_717_MONOMER
   KEGG R01187

4. 1D-myo-Inositol 1-phosphate phosphohydrolase, EC 3.1.3.25
   H2O + 1D-myo-inositol 1-phosphate(2-) <=> myo-inositol + phosphate  (intracellular)
   Genes: smi_0730 or MetaCyc_GC91_717_MONOMER
   KEGG R01185

5. 1D-myo-inositol-3-phosphate lyase (isomerizing), EC 5.5.1.4
   beta-D-glucose 6-phosphate(2-) <=> 1D-myo-inositol 3-phosphate(2-)  (intracellular)
   KEGG R07324

Subsystem: Inositol phosphate metabolism